Cardiolipin Biosynthesis CL(16:0/22:5(4Z,7Z,10Z,13Z,16Z)/22:5(4Z,7Z,10Z,13Z,16Z)/18:0) (SMP0068826, PW069839)

Organism: Mus musculus
Category: Metabolic

Summary:
Cardiolipin (CL) is an important component of the inner mitochondrial membrane where it constitutes about 20% of the total lipid composition. It is essential for the optimal function of numerous enzymes that are involved in mitochondrial energy metabolism (Wikipedia). Cardiolipin biosynthesis occurs mainly in the mitochondria, but there also exists an alternative synthesis route for CDP-diacylglycerol that takes place in the endoplasmic reticulum. This second route may supplement this pathway. All membrane-localized enzymes are coloured dark green in the image. First, dihydroxyacetone phosphate (or glycerone phosphate) from glycolysis is used by the cytosolic enzyme glycerol-3-phosphate dehydrogenase [NAD(+)] to synthesize sn-glycerol 3-phosphate. Second, the mitochondrial outer membrane enzyme glycerol-3-phosphate acyltransferase esterifies an acyl-group to the sn-1 position of sn-glycerol 3-phosphate to form 1-acyl-sn-glycerol 3-phosphate (lysophosphatidic acid or LPA). Third, the enzyme 1-acyl-sn-glycerol-3-phosphate acyltransferase converts LPA into phosphatidic acid (PA or 1,2-diacyl-sn-glycerol 3-phosphate) by esterifying an acyl-group to the sn-2 position of the glycerol backbone. PA is then transferred to the inner mitochondrial membrane to continue cardiolipin synthesis. Fourth, magnesium-dependent phosphatidate cytidylyltransferase catalyzes the conversion of PA into CDP-diacylglycerol. Fifth, CDP-diacylglycerol--glycerol-3-phosphate 3-phosphatidyltransferase synthesizes phosphatidylglycerophosphate (PGP). Sixth, phosphatidylglycerophosphatase and protein-tyrosine phosphatase dephosphorylates PGP to form phosphatidylglycerol (PG). Last, cardiolipin synthase catalyzes the synthesis of cardiolipin by transferring a phosphatidyl group from a second CDP-diacylglycerol to PG. It requires a divalent metal cation cofactor.

Reactions:
1. NADH + Dihydroxyacetone phosphate + Hydrogen Ion => NAD + Glycerol 3-phosphate; enzyme: Glycerol-3-phosphate dehydrogenase [NAD(+)], cytoplasmic (Gpd1)
2. Palmityl-CoA + Glycerol 3-phosphate => Coenzyme A + LPA(16:0/0:0); enzyme: Glycerol-3-phosphate acyltransferase 1, mitochondrial (Gpam)
3. Osbondoyl-CoA + LPA(16:0/0:0) => Coenzyme A + PA(16:0/22:5(4Z,7Z,10Z,13Z,16Z)); enzyme: 1-acyl-sn-glycerol-3-phosphate acyltransferase epsilon (Agpat5)
4. Transport: PA(16:0/22:5(4Z,7Z,10Z,13Z,16Z)) [Mitochondrial Outer Membrane] => PA(16:0/22:5(4Z,7Z,10Z,13Z,16Z)) [Mitochondrial Inner Membrane]
5. PA(16:0/22:5(4Z,7Z,10Z,13Z,16Z)) + Cytidine triphosphate => CDP-DG(16:0/22:5(4Z,7Z,10Z,13Z,16Z)) + Pyrophosphate; enzyme: Phosphatidate cytidylyltransferase 2 (Cds2); EC 2.7.7.41
6. CDP-DG(16:0/22:5(4Z,7Z,10Z,13Z,16Z)) + Glycerol 3-phosphate => Cytidine monophosphate + PGP(16:0/22:5(4Z,7Z,10Z,13Z,16Z)); enzyme: CDP-diacylglycerol--glycerol-3-phosphate 3-phosphatidyltransferase, mitochondrial (Pgs1); EC 2.7.8.5
7. Water + PGP(16:0/22:5(4Z,7Z,10Z,13Z,16Z)) => PG(16:0/22:5(4Z,7Z,10Z,13Z,16Z)) + Phosphate; enzyme: Phosphatidylglycerophosphatase and protein-tyrosine phosphatase 1 (Ptpmt1)
8. CDP-DG(22:5(4Z,7Z,10Z,13Z,16Z)/18:0) + PG(16:0/22:5(4Z,7Z,10Z,13Z,16Z)) => Cytidine monophosphate + CL(16:0/22:5(4Z,7Z,10Z,13Z,16Z)/22:5(4Z,7Z,10Z,13Z,16Z)/18:0); enzyme: Cardiolipin synthase (CMP-forming) (Crls1)

Linked pathways:
Glycolysis via Dihydroxyacetone phosphate

Proteins:
Glycerol-3-phosphate acyltransferase 1, mitochondrial (Gpam, Q61586); Phosphatidylglycerophosphatase and protein-tyrosine phosphatase 1 (Ptpmt1, Q66GT5); CDP-diacylglycerol--glycerol-3-phosphate 3-phosphatidyltransferase, mitochondrial (Pgs1, Q8BHF7); Phosphatidate cytidylyltransferase 2 (Cds2, Q99L43); 1-acyl-sn-glycerol-3-phosphate acyltransferase epsilon (Agpat5, Q9D1E8); Cardiolipin synthase (CMP-forming) (Crls1, Q80ZM8); Glycerol-3-phosphate dehydrogenase [NAD(+)], cytoplasmic (Gpd1, P13707)

Metabolites:
CDP-DG(16:0/22:5(4Z,7Z,10Z,13Z,16Z)); CDP-DG(22:5(4Z,7Z,10Z,13Z,16Z)/18:0); CL(16:0/22:5(4Z,7Z,10Z,13Z,16Z)/22:5(4Z,7Z,10Z,13Z,16Z)/18:0); Coenzyme A; Cytidine monophosphate; Cytidine triphosphate; Dihydroxyacetone phosphate; Glycerol 3-phosphate; Hydrogen Ion; LPA(16:0/0:0); NAD; NADH; Osbondoyl-CoA; PA(16:0/22:5(4Z,7Z,10Z,13Z,16Z)); PG(16:0/22:5(4Z,7Z,10Z,13Z,16Z)); PGP(16:0/22:5(4Z,7Z,10Z,13Z,16Z)); Palmityl-CoA; Phosphate; Pyrophosphate; Water